1316412.3 (emmamglass/Bacterial_Pathogens_GENRE_Database): Arginine and proline metabolism
Organism: Streptococcus sp. HSISS3
19 reactions and 22 genes.
The model file names no subsystems; reactions are grouped by the subsystem or pathway that their identifiers have in BiGG, VMH, KEGG or MetaCyc, so a group may be only a fragment of its pathway.
The model names genes by KEGG entries, such as tba:TERMP_01282. These are probably homologs, not this organism's own genes.

- 2-Oxoglutarate + (2S,4R)-2-amino-4-hydroxypentanedioate ⇌ (2R)-2-hydroxy-4-oxopentanedioate + L-Glutamate in the cytosol. L-erythro-4-Hydroxyglutamate:2-oxoglutarate aminotransferase (EC 2.6.1.1, 2.6.1.23), encoded by tba:TERMP_01282.
- ATP + L-Glutamate ⇌ ADP + L-Glutamyl 5-phosphate in the cytosol. ATP-L-glutamate 5-phosphotransferase (EC 2.7.2.11), encoded by stj:SALIVA_1768.
- L-Glutamyl 5-phosphate + NADPH + H+ → L-Glutamate5-semialdehyde + NADP + Phosphate in the cytosol. Glutamate-5-Semialdehyde Dehydrogenase, Glyoxysome (EC 1.2.1.41), encoded by seqi:A6J79_01320.
- Acetyl-CoA + L-Glutamate → CoA + H+ + N-Acetyl-L-glutamate in the cytosol. Amino-Acid N-Acetyltransferase (EC 2.3.1.1), encoded by vas:GT360_16340 or ssr:SALIVB_0487.
- N-Acetyl-L-glutamate + ATP ⇌ n-acetylglutamyl-phosphate + ADP in the cytosol. ACETYLGLUTKIN-RXN (EC 2.7.2.8), encoded by ssah:HSISS4_00386.
- NADPH + H+ + n-acetylglutamyl-phosphate ⇌ 2-Acetamido-5-oxopentanoate + NADP + Phosphate in the cytosol. N-Acetyl-G-Glutamyl-Phosphate Reductase, Irreversible, Mitochondrial (EC 1.2.1.38), encoded by stc:str0464.
- 2-Oxoglutarate + N-Acetylornithine ⇌ L-Glutamate + 2-Acetamido-5-oxopentanoate in the cytosol. 2-N-acetyl-L-ornithine:2-oxoglutarate 5-aminotransferase (EC 2.6.1.11), encoded by stf:Ssal_01696.
- N-Acetylornithine + L-Glutamate ⇌ Ornithine + N-Acetyl-L-glutamate in the cytosol. 2-N-acetyl-L-ornithine:L-glutamate N-acetyltransferase (EC 2.3.1.35), encoded by ssr:SALIVB_0487.
- Ornithine + Carbamoylphosphate → Citrulline + Phosphate + H+ in the cytosol. Carbamoyl-phosphate:L-ornithine carbamoyltransferase (EC 2.1.3.3), encoded by stj:SALIVA_0616 or csci:HDCHBGLK_00892.
- Ornithine → L-Proline + NH3 in the cytosol. L-Ornithine Ammonia-Lyase (Cyclizing; L-Proline-Forming) (EC 4.3.1.12), encoded by car:cauri_1343.
- L-Proline + NADP ⇌ 1-Pyrroline-5-carboxylate + NADPH + 2 H+ in the cytosol. 1-pyrroline-5-carboxylate reductase (EC 1.5.1.2), encoded by fpla:A4U99_07255 or ssr:SALIVB_1989.
- NAD + L-Proline ⇌ NADH + 2 H+ + 1-Pyrroline-5-carboxylate in the cytosol. 1-pyrroline-5-carboxylate reductase (EC 1.5.1.2), encoded by fpla:A4U99_07255 or ssr:SALIVB_1989.
- H2O + L-Arginine ⇌ Ornithine + Urea in the cytosol. Canavanase (EC 3.5.3.1), no gene assigned.
- Putrescine + Acetyl-CoA → N-Acetylputrescine + CoA + H+ in the cytosol. Acetyl-Coa:Putrescine N-Acetyltransferase (EC 2.3.1.57), encoded by hme:HFX_1972 or hdl:HALDL1_16270 or fbu:UJ101_02675.
- trans-4-Hydroxy-L-proline + NAD ⇌ 3-Hydroxy-L-1-pyrroline-5-carboxylate + NADH + 2 H+ in the cytosol. HPROa (EC 1.5.1.2), encoded by fpla:A4U99_07255 or ssr:SALIVB_1989.
- NADP + trans-4-Hydroxy-L-proline ⇌ NADPH + 2 H+ + 3-Hydroxy-L-1-pyrroline-5-carboxylate in the cytosol. L-hydroxyproline dehydrogenase (NADP) (EC 1.5.1.2), encoded by fpla:A4U99_07255 or ssr:SALIVB_1989.
- Creatinine + H2O ⇌ Creatine in the cytosol. Creatinine amidohydrolase (EC 3.5.2.10), encoded by crs:FQB35_12790.
- 4-Guanidinobutanamide + H2O → 4-Guanidinobutanoate + NH3 in the cytosol. 4-Guanidinobutanamide amidohydrolase (EC 3.5.1.4), encoded by lagg:B0E33_10030 or vei:Veis_0353 or fbt:D770_25305 or seqi:A6J79_08240.
- Allophanate + H2O + 3 H+ → 2 CO2 + 2 NH3 in the cytosol. Urea-1-carboxylate amidohydrolase (EC 3.5.1.54), encoded by ndp:E2C04_14660.